De Novo Triacylglycerol Biosynthesis TG(22:0/22:4(7Z,10Z,13Z,16Z)/24:1(15Z)) (SMP0019905, PW020780)

Organism: Homo sapiens
Category: Metabolic

Description
A triglyceride (TG, triacylglycerol, TAG, or triacylglyceride) is an ester derived from glycerol and three fatty acids. Triglycerides are the main constituents of body fat in humans and other animals, as well as vegetable fat. They are also present in the blood to enable the bidirectional transference of adipose fat and blood glucose from the liver, and are a major component of human skin oils. (Wikipedia) De novo biosynthesis of triglycerides is also known as the phosphatidic acid pathway, and it is mainly associated with the liver and adipose tissue. All membrane-localized enzymes are coloured dark green in the image. First, dihydroxyacetone phosphate (or glycerone phosphate) from glycolysis is used by the cytosolic enzyme glycerol-3-phosphate dehydrogenase [NAD(+)] to synthesize sn-glycerol 3-phosphate. Second, the mitochondrial outer membrane enzyme glycerol-3-phosphate acyltransferase esterifies an acyl-group to the sn-1 position of sn-glycerol 3-phosphate to form 1-acyl-sn-glycerol 3-phosphate (lysophosphatidic acid or LPA). The next three steps are localized to the endoplasmic reticulum membrane. The enzyme 1-acyl-sn-glycerol-3-phosphate acyltransferase converts LPA into phosphatidic acid (1,2-diacyl-sn-glycerol 3-phosphate) by esterifying an acyl-group to the sn-2 position of the glycerol backbone. Next, magnesium-dependent phosphatidate phosphatase catalyzes the conversion of phosphatidic acid into diacylglycerol. Last, the enzyme diacylglycerol O-acyltransferase synthesizes triacylglycerol from diacylglycerol and a fatty acyl-CoA.

Reactions
1. NADH + Dihydroxyacetone phosphate + Hydrogen Ion => NAD + Glycerol 3-phosphate; enzyme: Glycerol-3-phosphate dehydrogenase [NAD(+)], cytoplasmic (GPD1)
2. Docosanoyl-CoA + Glycerol 3-phosphate => Coenzyme A + LPA(22:0/0:0); enzyme: Glycerol-3-phosphate acyltransferase 1, mitochondrial (GPAM)
3. LPA(22:0/0:0) + Adrenoyl-CoA => Coenzyme A + PA(22:0/22:4(7Z,10Z,13Z,16Z)); enzyme: 1-acyl-sn-glycerol-3-phosphate acyltransferase alpha (AGPAT1)
4. Water + PA(22:0/22:4(7Z,10Z,13Z,16Z)) => DG(22:0/22:4(7Z,10Z,13Z,16Z)/0:0) + Phosphate; enzyme: Phosphatidate phosphatase LPIN1 (LPIN1)
5. DG(22:0/22:4(7Z,10Z,13Z,16Z)/0:0) + Nervonoyl-CoA => Coenzyme A + TG(22:0/22:4(7Z,10Z,13Z,16Z)/24:1(15Z)); enzyme: Diacylglycerol O-acyltransferase 1 (DGAT1)

Linked pathways
Glycolysis via Dihydroxyacetone phosphate

Proteins
Glycerol-3-phosphate acyltransferase 1, mitochondrial (GPAM, Q9HCL2); Glycerol-3-phosphate dehydrogenase [NAD(+)], cytoplasmic (GPD1, P21695); 1-acyl-sn-glycerol-3-phosphate acyltransferase alpha (AGPAT1, Q99943); Diacylglycerol O-acyltransferase 1 (DGAT1, O75907); Phosphatidate phosphatase LPIN1 (LPIN1, Q14693)

Metabolites
Adrenoyl-CoA; Coenzyme A; DG(22:0/22:4(7Z,10Z,13Z,16Z)/0:0); Dihydroxyacetone phosphate; Docosanoyl-CoA; Glycerol 3-phosphate; Hydrogen Ion; LPA(22:0/0:0); NAD; NADH; Nervonoyl-CoA; PA(22:0/22:4(7Z,10Z,13Z,16Z)); Phosphate; TG(22:0/22:4(7Z,10Z,13Z,16Z)/24:1(15Z)); Water

References
PMID 18238778, PMID 21873652, PMID 16214399, PMID 8944226, PMID 24549054, PMID 7772607, PMID 14702039, PMID 17974005